Glutamate metabolism in Agrobacterium tumefaciens F2
Subsystem of AGORA 1.03 Agrobacterium tumefaciens F2, a genome-scale metabolic model of Agrobacterium tumefaciens F2. It holds 12 reactions and 14 genes.

- 1-Pyrroline-5-carboxylate + 2 H2O + NAD+ → L-glutamate(1-) + H+ + NADH in the cytosol. 1-pyrroline-5-carboxylate dehydrogenase (EC 1.2.1.88, 1.5.1.12), encoded by g.23531.CDS.3300.
- 4-Aminobutanoate + 2-Oxoglutarate ⇌ L-glutamate(1-) + Succinic semialdehyde in the cytosol. 4-aminobutyrate transaminase, encoded by g.23531.CDS.4823.
- 2-Oxoglutarate + L-alanine ⇌ L-glutamate(1-) + pyruvate in the cytosol. L-Alanine Transaminase (EC 2.6.1.2), no gene assigned.
- ATP + L-glutamate(1-) + Ammonium → ADP + L-glutamine + H+ + phosphate in the cytosol. Glutamine Synthetase (EC 6.3.1.2), encoded by 1050720.3.peg.2081.
- L-glutamine + H2O → L-glutamate(1-) + Ammonium in the cytosol. glutaminase (EC 1.4.1.13, 1.4.7.1, 3.5.1.2), encoded by 1050720.3.peg.1960.
- L-glutamate(1-) + H+ → 4-Aminobutanoate + CO2 in the cytosol. Glutamate Decarboxylase (EC 4.1.1.15), encoded by g.23531.CDS.4808.
- L-glutamate(1-) + H2O + NAD+ → 2-Oxoglutarate + H+ + NADH + Ammonium in the cytosol. glutamate dehydrogenase (NAD) (EC 1.4.1.2, 1.4.1.3, 1.4.1.4), encoded by 1050720.3.peg.567.
- 2-Oxoglutarate + D-alanine ⇌ D-Glutamate + pyruvate in the cytosol. D-alanine transaminase (EC 2.6.1.21), encoded by g.23531.CDS.74.
- D-Glutamate ⇌ L-glutamate(1-) in the cytosol. glutamate racemase (EC 5.1.1.3), encoded by 1050720.3.peg.1951.
- 2 L-glutamate(1-) + NADP+ ⇌ 2-Oxoglutarate + L-glutamine + H+ + NADPH in the cytosol. L-Glutamate:NADP+ oxidoreductase (transaminating), encoded by g.23531.CDS.3249 and (g.23531.CDS.3173 or g.23531.CDS.603).
- 2-Oxoglutarate + L-glutamine + H+ + NADPH → 2 L-glutamate(1-) + NADP+ in the cytosol. glutamate synthase (NADPH) (EC 1.4.1.13), encoded by 1050720.3.peg.3198 or 1050720.3.peg.3200 or 1050720.3.peg.785.
- L-Glutamate 5-semialdehyde + H2O + NAD+ → L-glutamate(1-) + 2 H+ + NADH in the cytosol. 1-pyrroline-5-carboxylate dehydrogenase (EC 1.2.1.88, 1.5.1.12), encoded by g.23531.CDS.3300.

Genes: g.23531.CDS.4823, g.23531.CDS.74, 1050720.3.peg.2081, g.23531.CDS.4808, 1050720.3.peg.567, 1050720.3.peg.1960, g.23531.CDS.3249, g.23531.CDS.3173, g.23531.CDS.603, 1050720.3.peg.1951, 1050720.3.peg.3198, 1050720.3.peg.3200, 1050720.3.peg.785, g.23531.CDS.3300